A KEGG organism pathway
Organism: Rhodanobacter glycinis (Prokaryotes > Bacteria > other Gammaproteobacteria > Rhodanobacter)
The steps and any description are KEGG's general ones. This genome's genes are matched to them by orthology.
Only part of this genome's gene assignments is listed here. (part 2 of 2)

Further reactions:
Hydroxymethylbilane <=> Uroporphyrinogen III. Hydroxymethylbilane <=> Uroporphyrinogen III + H2O (R03165, EC 4.2.1.75). Catalysed by uroporphyrinogen-III synthase: CS053_17010.
Uroporphyrinogen III <=> Precorrin 2. 2 S-Adenosyl-L-methionine + Uroporphyrinogen III <=> 2 S-Adenosyl-L-homocysteine + Precorrin 2 (R03194, EC 2.1.1.107). Catalysed by uroporphyrin-III C-methyltransferase / precorrin-2 dehydrogenase / sirohydrochlorin ferrochelatase: cobA (CS053_10225), cobA (CS053_16870).
Precorrin 2 <=> Sirohydrochlorin. Precorrin 2 + NAD+ <=> Sirohydrochlorin + NADH + H+ (R03947, EC 1.3.1.76). Catalysed by uroporphyrin-III C-methyltransferase / precorrin-2 dehydrogenase / sirohydrochlorin ferrochelatase: cobA.
Isocitrate <=> Glyoxylate. Isocitrate <=> Succinate + Glyoxylate (R00479, EC 4.1.3.1). Catalysed by isocitrate/methylisocitrate lyase: aceA (CS053_02250).
Isocitrate <=> 2-Oxoglutarate. Isocitrate + NAD+ <=> 2-Oxoglutarate + CO2 + NADH + H+ (R00709, EC 1.1.1.41). Catalysed by isocitrate dehydrogenase (NAD+): CS053_07480.
3-Phospho-D-glycerate <=> 3-Phosphonooxypyruvate. 3-Phospho-D-glycerate + NAD+ <=> 3-Phosphonooxypyruvate + NADH + H+ (R01513, EC 1.1.1.95). Catalysed by D-3-phosphoglycerate dehydrogenase / 2-oxoglutarate reductase: serA (CS053_05380).
Hydrogen sulfide + O-Acetyl-L-serine <=> Acetate + L-Cysteine. O-Acetyl-L-serine + Hydrogen sulfide <=> L-Cysteine + Acetate (R00897, EC 2.5.1.47). Catalysed by cysteine synthase: CS053_16560, cysK (CS053_17100).
L-Serine <=> 5,10-Methylenetetrahydromethanopterin. L-Serine + 5,6,7,8-Tetrahydromethanopterin <=> 5,10-Methylenetetrahydromethanopterin + Glycine + H2O (R09099, EC 2.1.2.1). Catalysed by glycine hydroxymethyltransferase: CS053_14505.
2-Phospho-D-glycerate <=> 3-Phospho-D-glycerate (R01518, EC 5.4.2.11). Catalysed by 2,3-bisphosphoglycerate-dependent phosphoglycerate mutase: gpmA (CS053_02205).
4-Maleylacetoacetate <=> 4-Fumarylacetoacetate (R03181, EC 5.2.1.2). Catalysed by maleylacetoacetate isomerase: maiA (CS053_03425).
S-Formylglutathione <=> Formate. S-Formylglutathione + H2O <=> Formate + Glutathione (R00527, EC 3.1.2.12). Catalysed by S-formylglutathione hydrolase: fghA (CS053_05915).
D-Gluconic acid <=> 6-Phospho-D-gluconate. ATP + D-Gluconic acid <=> ADP + 6-Phospho-D-gluconate (R01737, EC 2.7.1.12). Catalysed by gluconokinase: CS053_00825.
D-Gluconic acid <=> 2-Keto-D-gluconic acid. D-Gluconic acid + NADP+ <=> 2-Keto-D-gluconic acid + NADPH + H+ (R01739, EC 1.1.1.215). Catalysed by glyoxylate/hydroxypyruvate/2-ketogluconate reductase: CS053_12325.
L-Aspartate 4-semialdehyde <=> (2S,4S)-4-Hydroxy-2,3,4,5-tetrahydrodipicolinate. L-Aspartate 4-semialdehyde + Pyruvate <=> (2S,4S)-4-Hydroxy-2,3,4,5-tetrahydrodipicolinate + H2O (R10147, EC 4.3.3.7). Catalysed by 4-hydroxy-tetrahydrodipicolinate synthase: CS053_07535.
3-Hydroxypimeloyl-CoA <=> 3-Oxopimeloyl-CoA. 3-Hydroxypimeloyl-CoA + NAD+ <=> 3-Oxopimeloyl-CoA + NADH + H+ (R05305, EC 1.1.1.35). Catalysed by 3-hydroxyacyl-CoA dehydrogenase / enoyl-CoA hydratase / 3-hydroxybutyryl-CoA epimerase: CS053_14030.
Ammonia <=> L-Glutamine. ATP + L-Glutamate + Ammonia <=> ADP + Orthophosphate + L-Glutamine (R00253, EC 6.3.1.2). Catalysed by glutamine synthetase: glnA (CS053_00170).
3'-Phosphoadenylyl sulfate <=> Adenylyl sulfate. 3'-Phosphoadenylyl sulfate + H2O <=> Adenylyl sulfate + Orthophosphate (R00508, EC 3.1.3.7). Catalysed by 3'(2'), 5'-bisphosphate nucleotidase: cysQ (CS053_05130).
O-Succinyl-L-homoserine + Hydrogen sulfide <=> L-Homocysteine + Succinate (R01288, EC 2.5.1.48). Catalysed by cystathionine gamma-synthase: metB (CS053_16550).
D-Glucose 1-phosphate <=> UDP-glucose. UTP + D-Glucose 1-phosphate <=> Diphosphate + UDP-glucose (R00289, EC 2.7.7.9). Catalysed by UTP--glucose-1-phosphate uridylyltransferase: galU (CS053_09645).
alpha-D-Glucose <=> beta-D-Glucose (R01602, EC 5.1.3.3). Catalysed by aldose 1-epimerase: CS053_07775, CS053_18020.
beta-D-Glucose <=> beta-D-Glucose 6-phosphate. ATP + beta-D-Glucose <=> ADP + beta-D-Glucose 6-phosphate (R01600, EC 2.7.1.2). Catalysed by glucokinase: glk (CS053_02585).
alpha-D-Glucose <=> alpha-D-Glucose 6-phosphate. ATP + alpha-D-Glucose <=> ADP + alpha-D-Glucose 6-phosphate (R01786, EC 2.7.1.2). Catalysed by glucokinase: glk.
D-Glucose 1-phosphate <=> alpha-D-Glucose 6-phosphate (R00959, EC 5.4.2.2). Catalysed by phosphoglucomutase: CS053_10315.
Butanal <=> Butanoyl-CoA. Butanal + CoA + NAD+ <=> Butanoyl-CoA + NADH + H+ (R01172, EC 1.2.1.10, 1.2.1.87). Catalysed by acetaldehyde/propanal dehydrogenase: CS053_01765.
Butanoyl-CoA <=> Crotonoyl-CoA. Butanoyl-CoA + NAD+ <=> Crotonoyl-CoA + NADH + H+ (R01171, EC 1.3.1.44). Catalysed by enoyl-[acyl-carrier protein] reductase / trans-2-enoyl-CoA reductase (NAD+): CS053_10450.
(25S)-3-Oxocholest-4-en-26-oyl-CoA <=> 3-Oxocholest-4,24-dien-26-oyl-CoA. (25S)-3-Oxocholest-4-en-26-oyl-CoA + Acceptor <=> 3-Oxocholest-4,24-dien-26-oyl-CoA + Reduced acceptor (R13463, EC 1.3.99.-). Catalysed by 3-oxocholest-4-en-26-oyl-CoA dehydrogenase beta subunit: CS053_01975.
Pyridoxamine <=> Pyridoxal. Pyridoxamine + H2O + Oxygen <=> Pyridoxal + Ammonia + Hydrogen peroxide (R01710, EC 1.4.3.5). Catalysed by pyridoxamine 5'-phosphate oxidase: pdxH (CS053_05000).
Pyridoxine <=> Pyridoxal. Pyridoxine + Oxygen <=> Pyridoxal + Hydrogen peroxide (R01711, EC 1.4.3.5). Catalysed by pyridoxamine 5'-phosphate oxidase: pdxH.
O-Phospho-L-homoserine <=> L-Threonine. O-Phospho-L-homoserine + H2O <=> L-Threonine + Orthophosphate (R01466, EC 4.2.3.1). Catalysed by threonine synthase: thrC (CS053_17885).
L-Threonine <=> Glycine. L-Threonine <=> Glycine + Acetaldehyde (R00751, EC 4.1.2.48). Catalysed by threonine aldolase: ltaE (CS053_14620).
L-Homoserine <=> L-Aspartate 4-semialdehyde. L-Homoserine + NAD+ <=> L-Aspartate 4-semialdehyde + NADH + H+ (R01773, EC 1.1.1.3). Catalysed by homoserine dehydrogenase: CS053_16545, CS053_17875.
L-Homoserine <=> L-Aspartate 4-semialdehyde. L-Homoserine + NADP+ <=> L-Aspartate 4-semialdehyde + NADPH + H+ (R01775, EC 1.1.1.3). Catalysed by homoserine dehydrogenase: CS053_16545, CS053_17875.
Testosterone <=> Androstenedione. Testosterone + NAD+ <=> Androstenedione + NADH + H+ (R01836, EC 1.1.1.51). Catalysed by 3(or 17)beta-hydroxysteroid dehydrogenase: CS053_01735.
Androsta-1,4-diene-3,17-dione <=> 9alpha-Hydroxyandrosta-1,4-diene-3,17-dione. Androsta-1,4-diene-3,17-dione + 2 Reduced ferredoxin + 2 H+ + Oxygen <=> 9alpha-Hydroxyandrosta-1,4-diene-3,17-dione + 2 Oxidized ferredoxin + H2O (R09860, EC 1.14.15.30). Catalysed by 3-ketosteroid 9alpha-monooxygenase subunit A: CS053_01930; 3-ketosteroid 9alpha-monooxygenase subunit B: CS053_01730.
3-Hydroxy-9,10-secoandrosta-1,3,5(10)-triene-9,17-dione <=> 3,4-Dihydroxy-9,10-secoandrosta-1,3,5(10)-triene-9,17-dione. 3-Hydroxy-9,10-secoandrosta-1,3,5(10)-triene-9,17-dione + Reduced FMN + Oxygen <=> 3,4-Dihydroxy-9,10-secoandrosta-1,3,5(10)-triene-9,17-dione + FMN + H2O (R09819, EC 1.14.14.12). Catalysed by 3-hydroxy-9,10-secoandrosta-1,3,5(10)-triene-9,17-dione monooxygenase: CS053_01745.
Links 3-Hydroxy-5,9,17-trioxo-4,5:9,10-disecoandrosta-1(10),2-dien-4-oate and 3-[(3aS,4S,7aS)-7a-Methyl-1,5-dioxo-octahydro-1H-inden-4-yl]propanoate. 3-Hydroxy-5,9,17-trioxo-4,5:9,10-disecoandrosta-1(10),2-dien-4-oate + H2O <=> 3-[(3aS,4S,7aS)-7a-Methyl-1,5-dioxo-octahydro-1H-inden-4-yl]propanoate + (2Z,4Z)-2-Hydroxyhexa-2,4-dienoate (R09883, EC 3.7.1.17). Catalysed by 4,5:9,10-diseco-3-hydroxy-5,9,17-trioxoandrosta-1(10),2-diene-4-oate hydrolase: CS053_01755.
3-[(3aS,4S,7aS)-7a-Methyl-1,5-dioxo-octahydro-1H-inden-4-yl]propanoate <=> 3-[(3aS,4S,7aS)-7a-Methyl-1,5-dioxo-octahydro-1H-inden-4-yl]propanoyl-CoA. ATP + 3-[(3aS,4S,7aS)-7a-Methyl-1,5-dioxo-octahydro-1H-inden-4-yl]propanoate + CoA <=> AMP + Diphosphate + 3-[(3aS,4S,7aS)-7a-Methyl-1,5-dioxo-octahydro-1H-inden-4-yl]propanoyl-CoA (R10769, EC 6.2.1.41). Catalysed by HIP---CoA ligase: CS053_01725.
3-[(3aS,4S,7aS)-7a-Methyl-1,5-dioxo-octahydro-1H-inden-4-yl]propanoyl-CoA <=> 3-[(3aS,4S,5R,7aS)-5-Hydroxy-7a-methyl-1-oxooctahydro-1H-inden-4-yl]propanoyl-CoA (R13475, EC 1.1.-.-). Catalysed by hydroxylacyl dehydrogenase: CS053_01870.
Testosterone <=> Androstenedione. Testosterone + NADP+ <=> Androstenedione + NADPH + H+ (R01838, EC 1.1.1.51). Catalysed by 3(or 17)beta-hydroxysteroid dehydrogenase: CS053_01735.
N-Succinyl-LL-2,6-diaminoheptanedioate <=> LL-2,6-Diaminoheptanedioate. N-Succinyl-LL-2,6-diaminoheptanedioate + H2O <=> Succinate + LL-2,6-Diaminoheptanedioate (R02734, EC 3.5.1.18). Catalysed by succinyl-diaminopimelate desuccinylase: dapE (CS053_13220).
LL-2,6-Diaminoheptanedioate <=> meso-2,6-Diaminoheptanedioate (R02735, EC 5.1.1.7). Catalysed by diaminopimelate epimerase: dapF (CS053_00500).
meso-2,6-Diaminoheptanedioate <=> L-Lysine. meso-2,6-Diaminoheptanedioate <=> L-Lysine + CO2 (R00451, EC 4.1.1.20). Catalysed by diaminopimelate decarboxylase: lysA (CS053_15460); bifunctional diaminopimelate decarboxylase / aspartate kinase: CS053_04840.
Geranoyl-CoA <=> 3-(4-Methylpent-3-en-1-yl)pent-2-enedioyl-CoA. ATP + Geranoyl-CoA + HCO3- <=> ADP + Orthophosphate + 3-(4-Methylpent-3-en-1-yl)pent-2-enedioyl-CoA (R03494, EC 6.4.1.5). Catalysed by geranyl-CoA carboxylase alpha subunit: CS053_05370; geranyl-CoA carboxylase beta subunit: CS053_05360.
3-(4-Methylpent-3-en-1-yl)pent-2-enedioyl-CoA <=> 3-Hydroxy-3-(4-methylpent-3-en-1-yl)glutaryl-CoA. 3-Hydroxy-3-(4-methylpent-3-en-1-yl)glutaryl-CoA <=> 3-(4-Methylpent-3-en-1-yl)pent-2-enedioyl-CoA + H2O (R03493, EC 4.2.1.57). Catalysed by isohexenylglutaconyl-CoA hydratase: CS053_05365.
3-Hydroxy-3-(4-methylpent-3-en-1-yl)glutaryl-CoA <=> 7-Methyl-3-oxo-6-octenoyl-CoA. 3-Hydroxy-3-(4-methylpent-3-en-1-yl)glutaryl-CoA <=> 7-Methyl-3-oxo-6-octenoyl-CoA + Acetate (R08090, EC 4.1.3.4). Catalysed by hydroxymethylglutaryl-CoA lyase: CS053_06300.
(2E)-5-Methylhexa-2,4-dienoyl-CoA <=> 3-Hydroxy-5-methylhex-4-enoyl-CoA. (2E)-5-Methylhexa-2,4-dienoyl-CoA + H2O <=> 3-Hydroxy-5-methylhex-4-enoyl-CoA (R08093, EC 4.2.1.17). Catalysed by 3-hydroxyacyl-CoA dehydrogenase / enoyl-CoA hydratase / 3-hydroxybutyryl-CoA epimerase: CS053_14030.
3-Hydroxy-5-methylhex-4-enoyl-CoA <=> 5-Methyl-3-oxo-4-hexenoyl-CoA. 3-Hydroxy-5-methylhex-4-enoyl-CoA + NAD+ <=> 5-Methyl-3-oxo-4-hexenoyl-CoA + NADH + H+ (R08094, EC 1.1.1.35). Catalysed by 3-hydroxyacyl-CoA dehydrogenase / enoyl-CoA hydratase / 3-hydroxybutyryl-CoA epimerase: CS053_14030.
O-Phospho-L-serine <=> 3-Phosphonooxypyruvate. O-Phospho-L-serine + 2-Oxoglutarate <=> 3-Phosphonooxypyruvate + L-Glutamate (R04173, EC 2.6.1.52). Catalysed by phosphoserine aminotransferase: serC (CS053_11175).
2,3,4,5-Tetrahydrodipicolinate <=> (2S,4S)-4-Hydroxy-2,3,4,5-tetrahydrodipicolinate. 2,3,4,5-Tetrahydrodipicolinate + NAD+ + H2O <=> (2S,4S)-4-Hydroxy-2,3,4,5-tetrahydrodipicolinate + NADH + H+ (R04198, EC 1.17.1.8). Catalysed by 4-hydroxy-tetrahydrodipicolinate reductase: CS053_09555.
2,3,4,5-Tetrahydrodipicolinate <=> (2S,4S)-4-Hydroxy-2,3,4,5-tetrahydrodipicolinate. 2,3,4,5-Tetrahydrodipicolinate + NADP+ + H2O <=> (2S,4S)-4-Hydroxy-2,3,4,5-tetrahydrodipicolinate + NADPH + H+ (R04199, EC 1.17.1.8). Catalysed by 4-hydroxy-tetrahydrodipicolinate reductase: CS053_09555.
Protoanemonin <=> cis-Acetylacrylate. Protoanemonin + H2O <=> cis-Acetylacrylate (R05510, EC 3.1.1.45). Catalysed by carboxymethylenebutenolidase: CS053_12395.
2,3,4,5-Tetrahydrodipicolinate <=> N-Succinyl-2-L-amino-6-oxoheptanedioate. Succinyl-CoA + 2,3,4,5-Tetrahydrodipicolinate + H2O <=> CoA + N-Succinyl-2-L-amino-6-oxoheptanedioate (R04365, EC 2.3.1.117). Catalysed by 2,3,4,5-tetrahydropyridine-2,6-dicarboxylate N-succinyltransferase: dapD (CS053_13240).
N-Succinyl-LL-2,6-diaminoheptanedioate <=> N-Succinyl-2-L-amino-6-oxoheptanedioate. N-Succinyl-LL-2,6-diaminoheptanedioate + 2-Oxoglutarate <=> N-Succinyl-2-L-amino-6-oxoheptanedioate + L-Glutamate (R04475, EC 2.6.1.17). Catalysed by acetylornithine/N-succinyldiaminopimelate aminotransferase: CS053_16615.
cis-4-Carboxymethylenebut-2-en-4-olide <=> 2-Maleylacetate. cis-4-Carboxymethylenebut-2-en-4-olide + H2O <=> 2-Maleylacetate (R03893, EC 3.1.1.45). Catalysed by carboxymethylenebutenolidase: CS053_12395.
cis-2-Chloro-4-carboxymethylenebut-2-en-1,4-olide <=> 2-Chloromaleylacetate. cis-2-Chloro-4-carboxymethylenebut-2-en-1,4-olide + H2O <=> 2-Chloromaleylacetate (R05511, EC 3.1.1.45). Catalysed by carboxymethylenebutenolidase: CS053_12395.
trans-4-Carboxymethylenebut-2-en-4-olide <=> 2-Maleylacetate. trans-4-Carboxymethylenebut-2-en-4-olide + H2O <=> 2-Maleylacetate (R06838, EC 3.1.1.45). Catalysed by carboxymethylenebutenolidase: CS053_12395.
2,5-Dichloro-carboxymethylenebut-2-en-4-olide <=> 2,5-Dichloro-4-oxohex-2-enedioate. 2,5-Dichloro-carboxymethylenebut-2-en-4-olide + H2O <=> 2,5-Dichloro-4-oxohex-2-enedioate (R06835, EC 3.1.1.45). Catalysed by carboxymethylenebutenolidase: CS053_12395.
Links (R)-(+)-Citronellal and Citronellate. (R)-(+)-Citronellal + NAD+ + H2O <=> Citronellate + NADH + H+ (R08087, EC 1.2.1.-). Catalysed by citronellol/citronellal dehydrogenase: CS053_05350.
Links (S)-(-)-Citronellal and Citronellate. (S)-(-)-Citronellal + NAD+ + H2O <=> Citronellate + NADH + H+ (R08096, EC 1.2.1.-). Catalysed by citronellol/citronellal dehydrogenase: CS053_05350.
5-Fluoromuconolactone <=> 2-Maleylacetate. 5-Fluoromuconolactone + H2O <=> 2-Maleylacetate + Hydrofluoric acid (R08120, EC 3.1.1.45). Catalysed by carboxymethylenebutenolidase: CS053_12395.
4-Fluoromuconolactone <=> 2-Maleylacetate. 4-Fluoromuconolactone + H2O <=> 2-Maleylacetate + Hydrofluoric acid (R08121, EC 3.1.1.45). Catalysed by carboxymethylenebutenolidase: CS053_12395.
2,3,5-Trichlorodienelactone <=> 2,3,5-Trichloromaleylacetate. 2,3,5-Trichlorodienelactone + H2O <=> 2,3,5-Trichloromaleylacetate (R09136, EC 3.1.1.45). Catalysed by carboxymethylenebutenolidase: CS053_12395.
3-Chloro-2-methyldienelactone <=> 3-Chloro-2-methylmaleylacetate. 3-Chloro-2-methyldienelactone + H2O <=> 3-Chloro-2-methylmaleylacetate (R09220, EC 3.1.1.45). Catalysed by carboxymethylenebutenolidase: CS053_12395.
2-Chloro-5-methyl-cis-dienelactone <=> 2-Chloro-5-methylmaleylacetate. 2-Chloro-5-methyl-cis-dienelactone + H2O <=> 2-Chloro-5-methylmaleylacetate (R09222, EC 3.1.1.45). Catalysed by carboxymethylenebutenolidase: CS053_12395.
Epiandrosterone <=> 5alpha-Androstane-3,17-dione. Epiandrosterone + NAD+ <=> 5alpha-Androstane-3,17-dione + NADH + H+ (R09956, EC 1.1.1.51). Catalysed by 3(or 17)beta-hydroxysteroid dehydrogenase: CS053_01735.
Dehydroepiandrosterone <=> 5-Androstene-3,17-dione. Dehydroepiandrosterone + NAD+ <=> 5-Androstene-3,17-dione + NADH + H+ (R09957, EC 1.1.1.51). Catalysed by 3(or 17)beta-hydroxysteroid dehydrogenase: CS053_01735.
5-Androstene-3,17-dione <=> Androstenedione (R09955, EC 5.3.3.1). Catalysed by steroid Delta-isomerase: CS053_01865.
Links beta-Citronellol and (R)-(+)-Citronellal. beta-Citronellol + NAD+ <=> (R)-(+)-Citronellal + NADH + H+ (R10125, EC 1.1.1.-). Catalysed by citronellol/citronellal dehydrogenase: CS053_05350.
Links (-)-Citronellol and (S)-(-)-Citronellal. (-)-Citronellol + NAD+ <=> (S)-(-)-Citronellal + NADH + H+ (R10126, EC 1.1.1.-). Catalysed by citronellol/citronellal dehydrogenase: CS053_05350.
3-Oxo-4,17-pregnadiene-20-carboxyl-CoA <=> 17-Hydroxy-3-oxo-4-pregnene-20-carboxyl-CoA. 3-Oxo-4,17-pregnadiene-20-carboxyl-CoA + H2O <=> 17-Hydroxy-3-oxo-4-pregnene-20-carboxyl-CoA (R13473, EC 4.2.1.-). Catalysed by 3-oxo-4,17-pregnadiene-20-carboxyl-CoA hydratase alpha subunit: CS053_01970; 3-oxo-4,17-pregnadiene-20-carboxyl-CoA hydratase beta subunit: CS053_01980.
17-Hydroxy-3-oxo-4-pregnene-20-carboxyl-CoA <=> Androstenedione. 17-Hydroxy-3-oxo-4-pregnene-20-carboxyl-CoA <=> Androstenedione + Propanoyl-CoA (R13474, EC 4.1.3.-). Catalysed by 17-hydroxy-3-oxo-4-pregnene-20-carboxyl-CoA lyase: CS053_01985.
(2E)-3-[(3aS,4S,5R,7aS)-5-Hydroxy-7a-methyl-1-oxooctahydro-1H-inden-4-yl]prop-2-enoyl-CoA <=> 3-[(3aS,4S,5R,7aS)-5-Hydroxy-7a-methyl-1-oxooctahydro-1H-inden-4-yl]-3-hydroxypropanoyl-CoA. (2E)-3-[(3aS,4S,5R,7aS)-5-Hydroxy-7a-methyl-1-oxooctahydro-1H-inden-4-yl]prop-2-enoyl-CoA + H2O <=> 3-[(3aS,4S,5R,7aS)-5-Hydroxy-7a-methyl-1-oxooctahydro-1H-inden-4-yl]-3-hydroxypropanoyl-CoA (R13477, EC 4.2.1.-). Catalysed by enoyl-CoA hydratase: CS053_01875.
(3aS,4S,5R,7aS)-5-Hydroxy-7a-methyl-1-oxooctahydro-1H-indene-4-carboxyl-CoA <=> (7aS)-7a-Methyl-1,5-dioxo-2,3,5,6,7,7a-hexahydro-1H-indene-4-carboxyl-CoA (R13480). Catalysed by hydroxylacyl dehydrogenase: CS053_01870; acyl-CoA dehydrogenase: CS053_01820.
(3R)-2-(2-carboxyethyl)-3-methyl-6-oxocyclohex-1-ene-1-carboxyl-CoA <=> 9-Carboxy-6-methyl-3,7-dioxononanoyl-CoA. (3R)-2-(2-carboxyethyl)-3-methyl-6-oxocyclohex-1-ene-1-carboxyl-CoA + H2O <=> 9-Carboxy-6-methyl-3,7-dioxononanoyl-CoA (R13482, EC 4.1.-.-). Catalysed by COCHEA-CoA hydrolase alpha subunit: CS053_01805; COCHEA-CoA hydrolase beta subunit: CS053_01810.

Other genes on the map:
prpB (CS053_12630): methylisocitrate lyase [K03417; EC 4.1.3.30]
CS053_01855: 5OH-HIP-CoA dehydrogenase [K28221; EC 1.3.99.-]
CS053_01850: 3-hydroxyl acyl-CoA dehydrogenase [K28225; EC 1.1.-.-]
CS053_01825: HIEC-CoA hydrolase [K28227; EC 4.1.-.-]
CS053_01830: acyl-CoA dehydrogenase [K28230; EC 1.3.99.-]
CS053_01815: enoyl-CoA hydratase [K28232; EC 4.2.1.-]

This pathway is Microbial metabolism in diverse environments - Rhodanobacter glycinis.
KEGG pathway rgl01120

Modules complete in this genome:
Pentose phosphate pathway, oxidative phase, glucose-6P => ribulose-5P (M00006)
Pentose phosphate pathway, non-oxidative phase, fructose-6P => ribose-5P (M00007)
Assimilatory sulfate reduction, sulfate => H2S (M00176)
Methylcitrate cycle (M00982)
